One subsystem of 1354.41 (emmamglass/PATHGENN), a genome-scale metabolic model of Enterococcus hirae: 7 reactions and 22 genes.
The model file names no subsystems; reactions are grouped by the subsystem or pathway that their identifiers have in BiGG, VMH, KEGG or MetaCyc, so a group may be only a fragment of its pathway.
The model names genes by KEGG entries, such as gak:X907_0578. These are probably homologs, not this organism's own genes.

1. ATP:selenate adenylyltransferase, EC 2.7.7.4
   Selenate + ATP <-> PPi + Adenylylselenate  (cytosol)
   Genes: gak:X907_0578 or ard:AXF14_08525 or rpe:RPE_1761 or pmob:HG718_01310 or nmv:NITMOv2_0338 or fer:FNB15_04195 or aot:AcetOri_orf00361

2. Selenocystathionine L-homocysteine-lyase (deaminating), EC 4.4.1.8
   Selenocystathionine + H2O <-> Selenohomocysteine + NH3 + Pyruvate  (cytosol)
   Genes: tta:Theth_1508 or ehr:EHR_07625 or ehr:EHR_03170 or vac:E4Z98_08830

3. 5-methyltetrahydropteroyltri-L-glutamate:L-selenohomocysteine Se-methyltransferase, EC 2.1.1.13, 2.1.1.14
   5-Methyltetrahydropteroyltri-L-glutamate + Selenohomocysteine <-> Tetrahydropteroyltri-L-glutamate + Selenomethionine  (cytosol)
   Genes: daa:AKL17_2636

4. Hydrogen selenide:NADP+ oxidoreductase, EC 1.8.1.-, 1.8.1.9
   Selenite + 3 NADPH + 4 H+ <-> Selenide + 3 H2O + 3 NADP  (cytosol)
   Genes: sphz:E3D81_00260 or ehr:EHR_08800 or emt:CPZ25_015905 or kpf:IX53_09990 or tum:CBW65_01530 or gaa:HX109_03635 or goc:CXX93_12790

5. Selenide,Water Dikinase, EC 2.7.9.3
   H2O + ATP + Selenide <-> Phosphate + AMP + H+ + Selenophosphate  (cytosol)
   Genes: ehr:EHR_11675

6. Selenocysteine synthase, EC 2.9.1.1
   Selenophosphate + L-Seryl-tRNA(Sec) <-> L-Selenocysteinyl-tRNA(Sec) + Phosphate + 2 H+  (cytosol)
   Genes: ehr:EHR_01545 or ehr:EHR_11715

7. methaneselenol:NADP+ oxidoreductase, EC 1.8.1.9
   Methylselenic acid + 2 NADPH + 3 H+ <-> Methaneselenol + 2 H2O + 2 NADP  (cytosol)
   Genes: sphz:E3D81_00260 or ehr:EHR_08800 or emt:CPZ25_015905 or kpf:IX53_09990 or tum:CBW65_01530 or gaa:HX109_03635 or goc:CXX93_12790

Genes: gak:X907_0578, ard:AXF14_08525, rpe:RPE_1761, pmob:HG718_01310, nmv:NITMOv2_0338, fer:FNB15_04195, aot:AcetOri_orf00361, tta:Theth_1508, ehr:EHR_07625, ehr:EHR_03170, vac:E4Z98_08830, sphz:E3D81_00260, ehr:EHR_08800, emt:CPZ25_015905, kpf:IX53_09990, tum:CBW65_01530, gaa:HX109_03635, goc:CXX93_12790, ehr:EHR_01545, ehr:EHR_11715, ehr:EHR_11675, daa:AKL17_2636

Subsystem: Selenocompound metabolism